One carbon pool by folate in an organism or community that the file does not name
Subsystem of PSTv5 (gregmedlock/psy_recon), a genome-scale metabolic model of an organism or community that the file does not name. It holds 3 reactions and 5 genes.
The model file names no subsystems; reactions are grouped by the subsystem or pathway that their identifiers have in BiGG, VMH, KEGG or MetaCyc, so a group may be only a fragment of its pathway.

1. rxn03005, EC 2.1.2.2
   2 H+ + N-Formyl-GAR + Tetrahydrofolate <=> GAR + 5-10-Methenyltetrahydrofolate + H2O  (cytosol)
   Genes: PSPTO_1468 or PSPTO_1699

2. 5,10-Methenyltetrahydrofolate 5-hydrolase(decyclizing), EC 3.5.4.9
   H2O + 5-10-Methenyltetrahydrofolate <=> 10-Formyltetrahydrofolate + H+  (cytosol)
   Genes: PSPTO_2453

3. 10-formyltetrahydrofolate:NADP+ oxidoreductase, EC 1.5.1.6
   10-Formyltetrahydrofolate + H2O + NADP <=> H+ + NADPH + CO2 + Tetrahydrofolate  (cytosol)
   Genes: PSPTO_1468 or PSPTO_1699 or PSPTO_4866 or PSPTO_0178

Genes: PSPTO_1468, PSPTO_1699, PSPTO_4866, PSPTO_0178, PSPTO_2453